Model Exported from COBRA Toolbox (emilpaulitz/PCM): Phylloquinone biosynthesis
Organism: an organism or community that the file does not name
13 reactions and 2 genes.

1. phylloquinone:oxidized-dithiothreitol oxidoreductase, EC 1.17.4.4
   Dithiothreitol + Vitamin K1 epoxide + 0.447846 prot_standard -> H2O, water + Oxidized dithiothreitol + Phylloquinone  (chloroplast)

2. 1,4-dihydroxy-2-naphthoyl-CoA hydrolase, EC 3.1.2.28
   H2O, water + 1,4-Dihydroxy-2-naphthoyl-CoA + 0.447846 prot_standard -> 4 H+, proton + 1,4-Dihydroxy-2-naphthoate + CoA  (chloroplast)

3. O-succinylbenzoate:CoA ligase (AMP-forming), EC 6.2.1.26
   Adenosine 5-triphosphate + 3 H+, proton + 2-Succinylbenzoate + CoA + 6.56457 prot_Q8VYJ1 -> Adenosine 5-monophosphate + Diphosphate, Pyrophosphate + 2-Succinylbenzoyl-CoA  (chloroplast)
   Genes: At1g30520
   Note: Imported from aragem model, gpr from Uniprot

4. 4-(2-carboxyphenyl)-4-oxobutanoyl-CoA dehydratase (cyclizing), EC 4.1.3.36
   2-Succinylbenzoyl-CoA + 0.447846 prot_standard -> H2O, water + 1,4-Dihydroxy-2-naphthoyl-CoA  (chloroplast)
   Note: Evidence and GPR from Uniprot or BRENDA

5. (reversible)
   2 H2O, water + 2 2-Carboxy-1,4-naphthoquinone + 0.447846 prot_standard -> O2, oxygen + 2 1,4-Dihydroxy-2-naphthoate  (chloroplast)
   Note: Modified to account for stoichiometry; Mechanism unknown

6. peptidyl-glutamate 4-carboxylase (2-methyl-3-phytyl-1,4-naphthoquinone-epoxidizing), EC 4.1.1.90
   O2, oxygen + Phylloquinol + Gla protein precursor + CO2, carbon dioxide + 0.447846 prot_standard -> H2O, water + Vitamin K1 epoxide + Gla protein  (chloroplast)

7. recycling of Gla protein precursor; mechanism unknown; required for phylloquinone biosynthesis
   Gla protein + 0.447846 prot_standard -> Gla protein precursor + CO2, carbon dioxide  (chloroplast)

8. R12254
   O2, oxygen + 2 1,4-Dihydroxy-2-naphthoate + 0.447846 prot_standard -> 2 H2O, water + 2 2-Carboxy-1,4-naphthoquinone  (chloroplast)
   Note: Modified to account for stoichiometry; Mechanism unknown

9. 1,4-dihydroxy-2-naphthoyl-CoA hydrolase (reversible), EC 3.1.2.28
   4 H+, proton + 1,4-Dihydroxy-2-naphthoate + CoA + 0.447846 prot_standard -> H2O, water + 1,4-Dihydroxy-2-naphthoyl-CoA  (chloroplast)

10. 2-succinyl-5-enolpyruvyl-6-hydroxy-3-cyclohexene-1-carboxylate synthase, EC 2.2.1.9
   alpha-Ketoglutarate, 2-Oxoglutarate + 2 H+, proton + Isochorismate + 1056.57 prot_Q15KI9 -> 2-Succinyl-5-enolpyruvyl-6-hydroxy-3-cyclohexene-1-carboxylate + CO2, carbon dioxide  (chloroplast)
   Genes: At1g68890/At1g68900
   Note: Imported from aragem model, gpr from Uniprot

11. 2-succinyl-6-hydroxy-2,4-cyclohexadiene-1-carboxylate synthase, EC 4.2.99.20
   2-Succinyl-5-enolpyruvyl-6-hydroxy-3-cyclohexene-1-carboxylate + 0.316337 prot_Q15KI9 -> Pyruvate + H+, proton + (1R,6R)-6-Hydroxy-2-succinylcyclohexa-2,4-diene-1-carboxylate  (chloroplast)
   Genes: At1g68890/At1g68900
   Note: Imported from aragem model, gpr from Uniprot

12. dithiothreitol reductase; mechanism unknown; required forphylloquinone biosynthesis
   NADPH + H+, proton + Oxidized dithiothreitol + 0.447846 prot_standard -> NADP+ + Dithiothreitol  (chloroplast)

13. (1R,6R)-6-hydroxy-2-succinylcyclohexa-2,4-diene-1-carboxylate hydrolyase (2-succinylbenzoate-forming), EC 4.2.1.113
   (1R,6R)-6-Hydroxy-2-succinylcyclohexa-2,4-diene-1-carboxylate + 0.433019 prot_Q15KI9 -> H2O, water + 2-Succinylbenzoate  (chloroplast)
   Genes: At1g68890/At1g68900
   Note: Imported from aragem model, gpr from Uniprot